ABC transporters - Dehalococcoides mccartyi 195
KEGG pathway det02010
Organism: Dehalococcoides mccartyi 195 (Prokaryotes > Bacteria > Chloroflexota > Dehalococcoides)
Projected from a reference pathway through KEGG orthologs, so not all of it need apply to this organism.
Class: Environmental Information Processing > Membrane transport

The ATP-binding cassette (ABC) transporters form one of the largest known protein families, and are widespread in bacteria, archaea, and eukaryotes. They couple ATP hydrolysis to active transport of a wide variety of substrates such as ions, sugars, lipids, sterols, peptides, proteins, and drugs. The structure of a prokaryotic ABC transporter usually consists of three components; typically two integral membrane proteins each having six transmembrane segments, two peripheral proteins that bind and hydrolyze ATP, and a periplasmic (or lipoprotein) substrate-binding protein. Many of the genes for the three components form operons as in fact observed in many bacterial and archaeal genomes. On the other hand, in a typical eukaryotic ABC transporter, the membrane spanning protein and the ATP-binding protein are fused, forming a multi-domain protein with the membrane-spanning domain (MSD) and the nucleotide-binding domain (NBD).

[Interactions and regulation (reference wiring, genes placed by orthology)]
Orthophosphate is linked to the complex of pstB + DET0140 [pstA] + DET0139 [pstC] + DET0138 [pstS] (relation type not given).
Lipo-oligosaccharide is linked to the complex of nodI + DET0411 [nodJ] (relation type not given).
Molybdate is linked to the complex of DET1159 [modC] + modB + modA (relation type not given).
L-Valine/L-Leucine/L-Isoleucine is linked to the complex of DET0941 [livF] + DET0938 [livG] + DET0944 [livM] + DET0945 [livH] + DET0942 [livK]/DET0943 [livK] (relation type not given).
Oligopeptide is linked to DET0573 [oppA] (relation type not given).
Zinc cation is linked to the complex of DET0632 [znuC] + DET0633 [znuB] + DET0631 [znuA] (relation type not given).
Biotin is linked to DET1184 [bioY] (relation type not given).
Biotin is linked to DET1184 [bioY] (relation type not given).

[Genes]
modA (DET1161): molybdenum ABC transporter, periplasmic molybdate-binding protein [K02020]
modB (DET1160): molybdenum ABC transporter, permease protein [K02018]
DET1159: molybdenum ABC transporter, ATP-binding protein [K02017; EC 7.3.2.5]
DET0138: phosphate ABC transporter, phosphate-binding protein [K02040]
DET0139: phosphate ABC transporter, permease protein [K02037]
DET0140: phosphate ABC transporter, permease protein [K02038]
pstB (DET0141): phosphate ABC transporter, ATP-binding protein [K02036; EC 7.3.2.1]
DET0942: lipoprotein, putative [K01999]
DET0943: lipoprotein, putative [K01999]
DET0945: high-affinity branched-chain amino acid ABC transporter, permease protein, putative [K01997]
DET0944: high-affinity branched-chain amino acid ABC transporter, permease protein, putative [K01998]
DET0938: high-affinity branched-chain amino acid ABC transporter, ATP-binding protein [K01995]
DET0941: high-affinity branched chain amino acid ABC transporter, ATP-binding protein [K01996]
DET0573: oligopeptide-binding protein, putative [K15580]
DET0631: cation ABC transporter, periplasmc-binding protein [K09815]
DET0633: cation ABC transporter, permease protein [K09816]
DET0632: cation ABC transporter, ATP-binding protein [K09817; EC 7.2.2.20]
DET1184: BioY family protein [K03523]
DET0411: putative NodJ [K09694]
nodI (DET0410): nodulation ATP-binding protein I [K09695]
DET1179: ABC transporter, ATP-binding/permease protein [K18887]
DET1180: ABC transporter, ATP-binding/permease protein [K18888]
